2702.105 (emmamglass/bacterialvaginosis_interactions): Pentose and glucuronate interconversions
Organism: Gardnerella vaginalis
7 reactions and 7 genes.
The model file names no subsystems; reactions are grouped by the subsystem or pathway that their identifiers have in BiGG, VMH, KEGG or MetaCyc, so a group may be only a fragment of its pathway.
The model names genes by KEGG entries, such as gvg:HMPREF0421_20691. These are probably homologs, not this organism's own genes.

1. 2-Dehydro-3-Deoxy-D-Pentonate Glycolaldehyde-Lyase (Pyruvate-Forming), EC 4.1.2.28
   2-Dehydro-3-deoxy-D-xylonate ⇌ Pyruvate + Glycolaldehyde  (cytosol)
   Genes: gvg:HMPREF0421_20691 or est:DN752_12410

2. ATP:D-ribulose 5-phosphotransferase, EC 2.7.1.16
   alpha-D-Ribulose + ATP ⇌ ADP + H+ + D-Ribulose5-phosphate  (cytosol)
   Genes: lpl:lp_3556

3. Xylulokinase, EC 2.7.1.17
   D-Lyxulose + ATP ⇌ ADP + H+ + D-Xylulose5-phosphate  (cytosol)
   Genes: gvg:HMPREF0421_21244

4. L-ribulose-5-phosphate 4-epimerase, EC 5.1.3.4
   L-ribulose-5-phosphate ⇌ D-Xylulose5-phosphate  (cytosol)
   Genes: gvg:HMPREF0421_20373

5. L-Arabinose aldose-ketose-isomerase, EC 5.3.1.4
   alpha-L-Arabinose ⇌ L-Ribulose  (cytosol)
   Genes: gvg:HMPREF0421_20374

6. ATP:L-ribulose 5-phosphotransferase, EC 2.7.1.16
   L-Ribulose + ATP ⇌ L-ribulose-5-phosphate + ADP + H+  (cytosol)
   Genes: lpl:lp_3556

7. GALU, EC 2.7.7.9
   UTP + Glucose-1-phosphate ⇌ PPi + UDP-glucose  (cytosol)
   Genes: gvh:HMPREF9231_0746